A KEGG organism pathway
Organism: Acinetobacter sp. Tol 5 (Prokaryotes > Bacteria > other Gammaproteobacteria > Acinetobacter)
Derived from the reference map by orthology, which does not show that the pathway is active here.

## Reactions
- 2-Fluorobenzoate => 2-Fluorocyclohexadiene-cis,cis-1,2-diol-1-carboxylate. 2-Fluorobenzoate + NADH + H+ + Oxygen <=> 2-Fluorocyclohexadiene-cis,cis-1,2-diol-1-carboxylate + NAD+ (R08100, EC 1.14.12.10). Catalysed by benzoate/toluate 1,2-dioxygenase subunit alpha: hcaE_1 (TOL5_19250); benzoate/toluate 1,2-dioxygenase subunit beta: benB (TOL5_19240); benzoate/toluate 1,2-dioxygenase reductase component: benC (TOL5_19230).
- 2-Fluorobenzoate => 6-Fluorocyclohexadiene-cis,cis-1,2-diol-1-carboxylate. 2-Fluorobenzoate + NADH + H+ + Oxygen <=> 6-Fluorocyclohexadiene-cis,cis-1,2-diol-1-carboxylate + NAD+ (R08101, EC 1.14.12.10). Catalysed by benzoate/toluate 1,2-dioxygenase subunit alpha: hcaE_1; benzoate/toluate 1,2-dioxygenase subunit beta: benB; benzoate/toluate 1,2-dioxygenase reductase component: benC.
- 3-Fluorocatechol => 2-Fluoro-cis,cis-muconate. 3-Fluorocatechol + Oxygen <=> 2-Fluoro-cis,cis-muconate (R08114, EC 1.13.11.1). Catalysed by catechol 1,2-dioxygenase: catA_2 (TOL5_10400), catA_3 (TOL5_10520), catA_4 (TOL5_19260).
- 4-Fluorocatechol => 3-Fluoro-cis,cis-muconate. 4-Fluorocatechol + Oxygen <=> 3-Fluoro-cis,cis-muconate (R08115, EC 1.13.11.1). Catalysed by catechol 1,2-dioxygenase: catA_2, catA_3, catA_4.
- 3-Fluoro-cis,cis-muconate <=> 4-Fluoromuconolactone (R08116, EC 5.5.1.1). Catalysed by muconate cycloisomerase: dgoD (TOL5_10540).
- 3-Fluorobenzoate => 3-Fluorocyclohexadiene-cis,cis-1,2-diol-1-carboxylate. 3-Fluorobenzoate + NADH + Oxygen + H+ <=> 3-Fluorocyclohexadiene-cis,cis-1,2-diol-1-carboxylate + NAD+ (R08108, EC 1.14.12.10). Catalysed by benzoate/toluate 1,2-dioxygenase subunit alpha: hcaE_1; benzoate/toluate 1,2-dioxygenase subunit beta: benB; benzoate/toluate 1,2-dioxygenase reductase component: benC.
- 3-Fluorocyclohexadiene-cis,cis-1,2-diol-1-carboxylate => 3-Fluorocatechol. 3-Fluorocyclohexadiene-cis,cis-1,2-diol-1-carboxylate + NAD+ <=> 3-Fluorocatechol + NADH + CO2 + H+ (R08111, EC 1.3.1.25). Catalysed by dihydroxycyclohexadiene carboxylate dehydrogenase: hdhA (TOL5_19220).
- 3-Fluorobenzoate => 5-Fluorocyclohexadiene-cis,cis-1,2-diol-1-carboxylate. 3-Fluorobenzoate + NADH + H+ + Oxygen <=> 5-Fluorocyclohexadiene-cis,cis-1,2-diol-1-carboxylate + NAD+ (R08109, EC 1.14.12.10). Catalysed by benzoate/toluate 1,2-dioxygenase subunit alpha: hcaE_1; benzoate/toluate 1,2-dioxygenase subunit beta: benB; benzoate/toluate 1,2-dioxygenase reductase component: benC.
- 5-Fluorocyclohexadiene-cis,cis-1,2-diol-1-carboxylate => 4-Fluorocatechol. 5-Fluorocyclohexadiene-cis,cis-1,2-diol-1-carboxylate + NAD+ <=> 4-Fluorocatechol + NADH + CO2 + H+ (R08112, EC 1.3.1.25). Catalysed by dihydroxycyclohexadiene carboxylate dehydrogenase: hdhA.
- 4-Fluorobenzoate => 4-Fluorocyclohexadiene-cis,cis-1,2-diol-1-carboxylate. 4-Fluorobenzoate + NADH + H+ + Oxygen <=> 4-Fluorocyclohexadiene-cis,cis-1,2-diol-1-carboxylate + NAD+ (R08110, EC 1.14.12.10). Catalysed by benzoate/toluate 1,2-dioxygenase subunit alpha: hcaE_1; benzoate/toluate 1,2-dioxygenase subunit beta: benB; benzoate/toluate 1,2-dioxygenase reductase component: benC.
- 4-Fluorocyclohexadiene-cis,cis-1,2-diol-1-carboxylate => 4-Fluorocatechol. 4-Fluorocyclohexadiene-cis,cis-1,2-diol-1-carboxylate + NAD+ <=> 4-Fluorocatechol + NADH + CO2 + H+ (R08113, EC 1.3.1.25). Catalysed by dihydroxycyclohexadiene carboxylate dehydrogenase: hdhA.

Name of this pathway: Fluorobenzoate degradation - Acinetobacter sp. Tol 5
KEGG pathway aciz00364
Class: Metabolism > Xenobiotics biodegradation and metabolism
